Glycerolipid metabolism in Saccharomyces cerevisiae S288C (part 1 of 3)
Subsystem of The Consensus Genome-Scale Metabolic Model of Yeast (uditakankananonononono/weird-11-ai-evolved-biofactories), a genome-scale metabolic model of Saccharomyces cerevisiae S288C. It holds 365 reactions and 30 genes.

- D-glyceraldehyde + H+ + NADPH -> glycerol + NADP(+) in the cytoplasm. alcohol dehydrogenase (glycerol, NADP) (EC 1.1.1.-, 1.1.1.21), encoded by YPR1 or GRE3. PMID 12210903. KEGG R01041; MetaNetX MNXR95711.
- glycerol + NADP(+) -> glycerone + H+ + NADPH in the cytoplasm. glycerol dehydrogenase (NADP-dependent) (EC 1.1.1.156), encoded by GCY1. PMID 11113971. KEGG R01039; MetaNetX MNXR100327.
- ATP + glycerone -> ADP + dihydroxyacetone phosphate + H+ in the cytoplasm. dihydroxyacetone kinase (EC 2.7.1.28, 2.7.1.29), encoded by DAK2 or DAK1. KEGG R01011; MetaNetX MNXR97361.
- ATP + glycerol -> ADP + glycerol 3-phosphate + H+ in the cytoplasm. glycerol kinase (EC 2.7.1.30), encoded by GUT1. KEGG R00847; MetaNetX MNXR100348.
- glycerol 3-phosphate + H2O -> glycerol + phosphate in the cytoplasm. glycerol-3-phosphatase (EC 3.1.3.21), encoded by GPP2 or GPP1. KEGG R00841; MetaNetX MNXR99894.
- 2 H+ + palmitoyl-CoA + glycerol 3-phosphate -> CoA + 1-acyl-sn-glycerol 3-phosphate (16:0) in the endoplasmic reticulum membrane. glycerol-3-phosphate acyltransferase (16:0), ER membrane (EC 2.3.1.15, 2.3.1.42), encoded by SCT1 or GPT2. PMID 22345606. model.S(1281,1000) curated (PR #222)
- palmitoleoyl-CoA(4-) + 1-acyl-sn-glycerol 3-phosphate (16:0) -> CoA + phosphatidate (1-16:0, 2-16:1) in the endoplasmic reticulum membrane. 1-acyl-sn-glycerol-3-phosphate acyltransferase (1-16:0, 2-16:1), ER membrane (EC 2.3.1.23, 2.3.1.51), encoded by ALE1. PMID 22345606.
- H2O + phosphatidate (1-16:0, 2-16:1) -> 2 H+ + phosphate + diglyceride (1-16:0, 2-16:1) in the endoplasmic reticulum membrane. PA phosphatase (1-16:0, 2-16:1), ER membrane (EC 3.1.3.4), encoded by PAH1. PMID 22345606. model.S(1281,1036) curated (PR #222)
- palmitoyl-CoA + diglyceride (1-16:0, 2-16:1) -> CoA + triglyceride (1-16:0, 2-16:1, 3-16:0) in the endoplasmic reticulum membrane. diacylglycerol acyltransferase (1-16:0, 2-16:1, 3-16:0), ER membrane (EC 2.3.1.20, 2.3.1.22, 2.3.1.26), encoded by ARE1 or ARE2 or DGA1. PMID 22345606.
- palmitoleoyl-CoA(4-) + diglyceride (1-16:0, 2-16:1) -> CoA + triglyceride (1-16:0, 2-16:1, 3-16:1) in the endoplasmic reticulum membrane. diacylglycerol acyltransferase (1-16:0, 2-16:1, 3-16:1), ER membrane (EC 2.3.1.20, 2.3.1.22, 2.3.1.26), encoded by ARE1 or ARE2 or DGA1. PMID 22345606.
- diglyceride (1-16:0, 2-16:1) + phosphatidylethanolamine (1-16:0, 2-16:1) <-> triglyceride (1-16:0, 2-16:1, 3-16:1) + 1-acylglycerophosphoethanolamine (16:0) in the endoplasmic reticulum membrane. PE (1-16:0, 2-16:1) diacylglycerol (1-16:0, 2-16:1) acyltransferase, ER membrane (EC 2.3.1.158), encoded by LRO1. PMID 22345606.
- diglyceride (1-16:0, 2-16:1) + phosphatidylethanolamine (1-16:1, 2-16:1) <-> triglyceride (1-16:0, 2-16:1, 3-16:1) + 1-acylglycerophosphoethanolamine (16:1) in the endoplasmic reticulum membrane. PE (1-16:1, 2-16:1) diacylglycerol (1-16:0, 2-16:1) acyltransferase, ER membrane (EC 2.3.1.158), encoded by LRO1. PMID 22345606.
- diglyceride (1-16:0, 2-16:1) + phosphatidylethanolamine (1-18:0, 2-16:1) <-> triglyceride (1-16:0, 2-16:1, 3-16:1) + 1-acylglycerophosphoethanolamine (18:0) in the endoplasmic reticulum membrane. PE (1-18:0, 2-16:1) diacylglycerol (1-16:0, 2-16:1) acyltransferase, ER membrane (EC 2.3.1.158), encoded by LRO1. PMID 22345606.
- diglyceride (1-16:0, 2-16:1) + phosphatidylethanolamine (1-18:1, 2-16:1) <-> triglyceride (1-16:0, 2-16:1, 3-16:1) + 1-acylglycerophosphoethanolamine (18:1) in the endoplasmic reticulum membrane. PE (1-18:1, 2-16:1) diacylglycerol (1-16:0, 2-16:1) acyltransferase, ER membrane (EC 2.3.1.158), encoded by LRO1. PMID 22345606.
- diglyceride (1-16:0, 2-16:1) + phosphatidylcholine (1-16:0, 2-16:1) <-> triglyceride (1-16:0, 2-16:1, 3-16:1) + 1-acylglycerophosphocholine (16:0) in the endoplasmic reticulum membrane. PC (1-16:0, 2-16:1) diacylglycerol (1-16:0, 2-16:1) acyltransferase, ER membrane (EC 2.3.1.158), encoded by LRO1. PMID 22345606.
- diglyceride (1-16:0, 2-16:1) + phosphatidylcholine (1-16:1, 2-16:1) <-> triglyceride (1-16:0, 2-16:1, 3-16:1) + 1-acylglycerophosphocholine (16:1) in the endoplasmic reticulum membrane. PC (1-16:1, 2-16:1) diacylglycerol (1-16:0, 2-16:1) acyltransferase, ER membrane (EC 2.3.1.158), encoded by LRO1. PMID 22345606.
- diglyceride (1-16:0, 2-16:1) + phosphatidylcholine (1-18:0, 2-16:1) <-> triglyceride (1-16:0, 2-16:1, 3-16:1) + 1-acylglycerophosphocholine (18:0) in the endoplasmic reticulum membrane. PC (1-18:0, 2-16:1) diacylglycerol (1-16:0, 2-16:1) acyltransferase, ER membrane (EC 2.3.1.158), encoded by LRO1. PMID 22345606.
- diglyceride (1-16:0, 2-16:1) + phosphatidylcholine (1-18:1, 2-16:1) <-> triglyceride (1-16:0, 2-16:1, 3-16:1) + 1-acylglycerophosphocholine (18:1) in the endoplasmic reticulum membrane. PC (1-18:1, 2-16:1) diacylglycerol (1-16:0, 2-16:1) acyltransferase, ER membrane (EC 2.3.1.158), encoded by LRO1. PMID 22345606.
- diglyceride (1-16:0, 2-16:1) + phosphatidylcholine (1-18:1, 2-18:1) <-> triglyceride (1-16:0, 2-16:1, 3-18:1) + 1-acylglycerophosphocholine (18:1) in the endoplasmic reticulum membrane. PC (1-18:1, 2-18:1) diacylglycerol (1-16:0, 2-16:1) acyltransferase, ER membrane (EC 2.3.1.158), encoded by LRO1. PMID 22345606.
- diglyceride (1-16:0, 2-16:1) + phosphatidylethanolamine (1-16:0, 2-18:1) <-> triglyceride (1-16:0, 2-16:1, 3-18:1) + 1-acylglycerophosphoethanolamine (16:0) in the endoplasmic reticulum membrane. PE (1-16:0, 2-18:1) diacylglycerol (1-16:0, 2-16:1) acyltransferase, ER membrane (EC 2.3.1.158), encoded by LRO1. PMID 22345606.
- diglyceride (1-16:0, 2-16:1) + phosphatidylethanolamine (1-16:1, 2-18:1) <-> triglyceride (1-16:0, 2-16:1, 3-18:1) + 1-acylglycerophosphoethanolamine (16:1) in the endoplasmic reticulum membrane. PE (1-16:1, 2-18:1) diacylglycerol (1-16:0, 2-16:1) acyltransferase, ER membrane (EC 2.3.1.158), encoded by LRO1. PMID 22345606.
- diglyceride (1-16:0, 2-16:1) + phosphatidylethanolamine (1-18:0, 2-18:1) <-> triglyceride (1-16:0, 2-16:1, 3-18:1) + 1-acylglycerophosphoethanolamine (18:0) in the endoplasmic reticulum membrane. PE (1-18:0, 2-18:1) diacylglycerol (1-16:0, 2-16:1) acyltransferase, ER membrane (EC 2.3.1.158), encoded by LRO1. PMID 22345606.
- diglyceride (1-16:0, 2-16:1) + phosphatidylethanolamine (1-18:1, 2-18:1) <-> triglyceride (1-16:0, 2-16:1, 3-18:1) + 1-acylglycerophosphoethanolamine (18:1) in the endoplasmic reticulum membrane. PE (1-18:1, 2-18:1) diacylglycerol (1-16:0, 2-16:1) acyltransferase, ER membrane (EC 2.3.1.158), encoded by LRO1. PMID 22345606.
- diglyceride (1-16:0, 2-16:1) + phosphatidylcholine (1-16:0, 2-18:1) <-> triglyceride (1-16:0, 2-16:1, 3-18:1) + 1-acylglycerophosphocholine (16:0) in the endoplasmic reticulum membrane. PC (1-16:0, 2-18:1) diacylglycerol (1-16:0, 2-16:1) acyltransferase, ER membrane (EC 2.3.1.158), encoded by LRO1. PMID 22345606.
- diglyceride (1-16:0, 2-16:1) + phosphatidylcholine (1-16:1, 2-18:1) <-> triglyceride (1-16:0, 2-16:1, 3-18:1) + 1-acylglycerophosphocholine (16:1) in the endoplasmic reticulum membrane. PC (1-16:1, 2-18:1) diacylglycerol (1-16:0, 2-16:1) acyltransferase, ER membrane (EC 2.3.1.158), encoded by LRO1. PMID 22345606.
- diglyceride (1-16:0, 2-16:1) + phosphatidylcholine (1-18:0, 2-18:1) <-> triglyceride (1-16:0, 2-16:1, 3-18:1) + 1-acylglycerophosphocholine (18:0) in the endoplasmic reticulum membrane. PC (1-18:0, 2-18:1) diacylglycerol (1-16:0, 2-16:1) acyltransferase, ER membrane (EC 2.3.1.158), encoded by LRO1. PMID 22345606.
- diglyceride (1-16:1, 2-16:1) + phosphatidylcholine (1-18:0, 2-16:1) <-> triglyceride (1-16:1, 2-16:1, 3-16:1) + 1-acylglycerophosphocholine (18:0) in the endoplasmic reticulum membrane. PC (1-18:0, 2-16:1) diacylglycerol (1-16:1, 2-16:1) acyltransferase, ER membrane (EC 2.3.1.158), encoded by LRO1. PMID 22345606.
- diglyceride (1-16:1, 2-16:1) + phosphatidylethanolamine (1-16:0, 2-16:1) <-> triglyceride (1-16:1, 2-16:1, 3-16:1) + 1-acylglycerophosphoethanolamine (16:0) in the endoplasmic reticulum membrane. PE (1-16:0, 2-16:1) diacylglycerol (1-16:1, 2-16:1) acyltransferase, ER membrane (EC 2.3.1.158), encoded by LRO1. PMID 22345606.
- diglyceride (1-16:1, 2-16:1) + phosphatidylethanolamine (1-16:1, 2-16:1) <-> triglyceride (1-16:1, 2-16:1, 3-16:1) + 1-acylglycerophosphoethanolamine (16:1) in the endoplasmic reticulum membrane. PE (1-16:1, 2-16:1) diacylglycerol (1-16:1, 2-16:1) acyltransferase, ER membrane (EC 2.3.1.158), encoded by LRO1. PMID 22345606.
- diglyceride (1-16:1, 2-16:1) + phosphatidylethanolamine (1-18:0, 2-16:1) <-> triglyceride (1-16:1, 2-16:1, 3-16:1) + 1-acylglycerophosphoethanolamine (18:0) in the endoplasmic reticulum membrane. PE (1-18:0, 2-16:1) diacylglycerol (1-16:1, 2-16:1) acyltransferase, ER membrane (EC 2.3.1.158), encoded by LRO1. PMID 22345606.
- diglyceride (1-16:1, 2-16:1) + phosphatidylethanolamine (1-18:1, 2-16:1) <-> triglyceride (1-16:1, 2-16:1, 3-16:1) + 1-acylglycerophosphoethanolamine (18:1) in the endoplasmic reticulum membrane. PE (1-18:1, 2-16:1) diacylglycerol (1-16:1, 2-16:1) acyltransferase, ER membrane (EC 2.3.1.158), encoded by LRO1. PMID 22345606.
- diglyceride (1-16:1, 2-16:1) + phosphatidylcholine (1-16:0, 2-16:1) <-> triglyceride (1-16:1, 2-16:1, 3-16:1) + 1-acylglycerophosphocholine (16:0) in the endoplasmic reticulum membrane. PC (1-16:0, 2-16:1) diacylglycerol (1-16:1, 2-16:1) acyltransferase, ER membrane (EC 2.3.1.158), encoded by LRO1. PMID 22345606.
- diglyceride (1-16:1, 2-16:1) + phosphatidylcholine (1-16:1, 2-16:1) <-> triglyceride (1-16:1, 2-16:1, 3-16:1) + 1-acylglycerophosphocholine (16:1) in the endoplasmic reticulum membrane. PC (1-16:1, 2-16:1) diacylglycerol (1-16:1, 2-16:1) acyltransferase, ER membrane (EC 2.3.1.158), encoded by LRO1. PMID 22345606.
- diglyceride (1-16:1, 2-16:1) + phosphatidylcholine (1-18:1, 2-16:1) <-> triglyceride (1-16:1, 2-16:1, 3-16:1) + 1-acylglycerophosphocholine (18:1) in the endoplasmic reticulum membrane. PC (1-18:1, 2-16:1) diacylglycerol (1-16:1, 2-16:1) acyltransferase, ER membrane (EC 2.3.1.158), encoded by LRO1. PMID 22345606.
- diglyceride (1-16:1, 2-16:1) + phosphatidylcholine (1-18:1, 2-18:1) <-> triglyceride (1-16:1, 2-16:1, 3-18:1) + 1-acylglycerophosphocholine (18:1) in the endoplasmic reticulum membrane. PC (1-18:1, 2-18:1) diacylglycerol (1-16:1, 2-16:1) acyltransferase, ER membrane (EC 2.3.1.158), encoded by LRO1. PMID 22345606.
- diglyceride (1-16:1, 2-16:1) + phosphatidylethanolamine (1-16:0, 2-18:1) <-> triglyceride (1-16:1, 2-16:1, 3-18:1) + 1-acylglycerophosphoethanolamine (16:0) in the endoplasmic reticulum membrane. PE (1-16:0, 2-18:1) diacylglycerol (1-16:1, 2-16:1) acyltransferase, ER membrane (EC 2.3.1.158), encoded by LRO1. PMID 22345606.
- diglyceride (1-16:1, 2-16:1) + phosphatidylethanolamine (1-16:1, 2-18:1) <-> triglyceride (1-16:1, 2-16:1, 3-18:1) + 1-acylglycerophosphoethanolamine (16:1) in the endoplasmic reticulum membrane. PE (1-16:1, 2-18:1) diacylglycerol (1-16:1, 2-16:1) acyltransferase, ER membrane (EC 2.3.1.158), encoded by LRO1. PMID 22345606.
- diglyceride (1-16:1, 2-16:1) + phosphatidylethanolamine (1-18:0, 2-18:1) <-> triglyceride (1-16:1, 2-16:1, 3-18:1) + 1-acylglycerophosphoethanolamine (18:0) in the endoplasmic reticulum membrane. PE (1-18:0, 2-18:1) diacylglycerol (1-16:1, 2-16:1) acyltransferase, ER membrane (EC 2.3.1.158), encoded by LRO1. PMID 22345606.
- diglyceride (1-16:1, 2-16:1) + phosphatidylethanolamine (1-18:1, 2-18:1) <-> triglyceride (1-16:1, 2-16:1, 3-18:1) + 1-acylglycerophosphoethanolamine (18:1) in the endoplasmic reticulum membrane. PE (1-18:1, 2-18:1) diacylglycerol (1-16:1, 2-16:1) acyltransferase, ER membrane (EC 2.3.1.158), encoded by LRO1. PMID 22345606.
- diglyceride (1-16:1, 2-16:1) + phosphatidylcholine (1-16:0, 2-18:1) <-> triglyceride (1-16:1, 2-16:1, 3-18:1) + 1-acylglycerophosphocholine (16:0) in the endoplasmic reticulum membrane. PC (1-16:0, 2-18:1) diacylglycerol (1-16:1, 2-16:1) acyltransferase, ER membrane (EC 2.3.1.158), encoded by LRO1. PMID 22345606.
- diglyceride (1-16:1, 2-16:1) + phosphatidylcholine (1-16:1, 2-18:1) <-> triglyceride (1-16:1, 2-16:1, 3-18:1) + 1-acylglycerophosphocholine (16:1) in the endoplasmic reticulum membrane. PC (1-16:1, 2-18:1) diacylglycerol (1-16:1, 2-16:1) acyltransferase, ER membrane (EC 2.3.1.158), encoded by LRO1. PMID 22345606.
- diglyceride (1-16:1, 2-16:1) + phosphatidylcholine (1-18:0, 2-18:1) <-> triglyceride (1-16:1, 2-16:1, 3-18:1) + 1-acylglycerophosphocholine (18:0) in the endoplasmic reticulum membrane. PC (1-18:0, 2-18:1) diacylglycerol (1-16:1, 2-16:1) acyltransferase, ER membrane (EC 2.3.1.158), encoded by LRO1. PMID 22345606.
- diglyceride (1-18:0, 2-16:1) + phosphatidylcholine (1-18:0, 2-16:1) <-> triglyceride (1-18:0, 2-16:1, 3-16:1) + 1-acylglycerophosphocholine (18:0) in the endoplasmic reticulum membrane. PC (1-18:0, 2-16:1) diacylglycerol (1-18:0, 2-16:1) acyltransferase, ER membrane (EC 2.3.1.158), encoded by LRO1. PMID 22345606.
- diglyceride (1-18:0, 2-16:1) + phosphatidylethanolamine (1-16:0, 2-16:1) <-> triglyceride (1-18:0, 2-16:1, 3-16:1) + 1-acylglycerophosphoethanolamine (16:0) in the endoplasmic reticulum membrane. PE (1-16:0, 2-16:1) diacylglycerol (1-18:0, 2-16:1) acyltransferase, ER membrane (EC 2.3.1.158), encoded by LRO1. PMID 22345606.
- diglyceride (1-18:0, 2-16:1) + phosphatidylethanolamine (1-16:1, 2-16:1) <-> triglyceride (1-18:0, 2-16:1, 3-16:1) + 1-acylglycerophosphoethanolamine (16:1) in the endoplasmic reticulum membrane. PE (1-16:1, 2-16:1) diacylglycerol (1-18:0, 2-16:1) acyltransferase, ER membrane (EC 2.3.1.158), encoded by LRO1. PMID 22345606.
- diglyceride (1-18:0, 2-16:1) + phosphatidylethanolamine (1-18:0, 2-16:1) <-> triglyceride (1-18:0, 2-16:1, 3-16:1) + 1-acylglycerophosphoethanolamine (18:0) in the endoplasmic reticulum membrane. PE (1-18:0, 2-16:1) diacylglycerol (1-18:0, 2-16:1) acyltransferase, ER membrane (EC 2.3.1.158), encoded by LRO1. PMID 22345606.
- diglyceride (1-18:0, 2-16:1) + phosphatidylethanolamine (1-18:1, 2-16:1) <-> triglyceride (1-18:0, 2-16:1, 3-16:1) + 1-acylglycerophosphoethanolamine (18:1) in the endoplasmic reticulum membrane. PE (1-18:1, 2-16:1) diacylglycerol (1-18:0, 2-16:1) acyltransferase, ER membrane (EC 2.3.1.158), encoded by LRO1. PMID 22345606.
- diglyceride (1-18:0, 2-16:1) + phosphatidylcholine (1-16:0, 2-16:1) <-> triglyceride (1-18:0, 2-16:1, 3-16:1) + 1-acylglycerophosphocholine (16:0) in the endoplasmic reticulum membrane. PC (1-16:0, 2-16:1) diacylglycerol (1-18:0, 2-16:1) acyltransferase, ER membrane (EC 2.3.1.158), encoded by LRO1. PMID 22345606.
- diglyceride (1-18:0, 2-16:1) + phosphatidylcholine (1-16:1, 2-16:1) <-> triglyceride (1-18:0, 2-16:1, 3-16:1) + 1-acylglycerophosphocholine (16:1) in the endoplasmic reticulum membrane. PC (1-16:1, 2-16:1) diacylglycerol (1-18:0, 2-16:1) acyltransferase, ER membrane (EC 2.3.1.158), encoded by LRO1. PMID 22345606.
- diglyceride (1-18:0, 2-16:1) + phosphatidylcholine (1-18:1, 2-16:1) <-> triglyceride (1-18:0, 2-16:1, 3-16:1) + 1-acylglycerophosphocholine (18:1) in the endoplasmic reticulum membrane. PC (1-18:1, 2-16:1) diacylglycerol (1-18:0, 2-16:1) acyltransferase, ER membrane (EC 2.3.1.158), encoded by LRO1. PMID 22345606.
- diglyceride (1-18:0, 2-16:1) + phosphatidylcholine (1-18:1, 2-18:1) <-> triglyceride (1-18:0, 2-16:1, 3-18:1) + 1-acylglycerophosphocholine (18:1) in the endoplasmic reticulum membrane. PC (1-18:1, 2-18:1) diacylglycerol (1-18:0, 2-16:1) acyltransferase, ER membrane (EC 2.3.1.158), encoded by LRO1. PMID 22345606.
- diglyceride (1-18:0, 2-16:1) + phosphatidylethanolamine (1-16:0, 2-18:1) <-> triglyceride (1-18:0, 2-16:1, 3-18:1) + 1-acylglycerophosphoethanolamine (16:0) in the endoplasmic reticulum membrane. PE (1-16:0, 2-18:1) diacylglycerol (1-18:0, 2-16:1) acyltransferase, ER membrane (EC 2.3.1.158), encoded by LRO1. PMID 22345606.
- diglyceride (1-18:0, 2-16:1) + phosphatidylethanolamine (1-16:1, 2-18:1) <-> triglyceride (1-18:0, 2-16:1, 3-18:1) + 1-acylglycerophosphoethanolamine (16:1) in the endoplasmic reticulum membrane. PE (1-16:1, 2-18:1) diacylglycerol (1-18:0, 2-16:1) acyltransferase, ER membrane (EC 2.3.1.158), encoded by LRO1. PMID 22345606.
- diglyceride (1-18:0, 2-16:1) + phosphatidylethanolamine (1-18:0, 2-18:1) <-> triglyceride (1-18:0, 2-16:1, 3-18:1) + 1-acylglycerophosphoethanolamine (18:0) in the endoplasmic reticulum membrane. PE (1-18:0, 2-18:1) diacylglycerol (1-18:0, 2-16:1) acyltransferase, ER membrane (EC 2.3.1.158), encoded by LRO1. PMID 22345606.
- diglyceride (1-18:0, 2-16:1) + phosphatidylethanolamine (1-18:1, 2-18:1) <-> triglyceride (1-18:0, 2-16:1, 3-18:1) + 1-acylglycerophosphoethanolamine (18:1) in the endoplasmic reticulum membrane. PE (1-18:1, 2-18:1) diacylglycerol (1-18:0, 2-16:1) acyltransferase, ER membrane (EC 2.3.1.158), encoded by LRO1. PMID 22345606.
- diglyceride (1-18:0, 2-16:1) + phosphatidylcholine (1-16:0, 2-18:1) <-> triglyceride (1-18:0, 2-16:1, 3-18:1) + 1-acylglycerophosphocholine (16:0) in the endoplasmic reticulum membrane. PC (1-16:0, 2-18:1) diacylglycerol (1-18:0, 2-16:1) acyltransferase, ER membrane (EC 2.3.1.158), encoded by LRO1. PMID 22345606.
- diglyceride (1-18:0, 2-16:1) + phosphatidylcholine (1-16:1, 2-18:1) <-> triglyceride (1-18:0, 2-16:1, 3-18:1) + 1-acylglycerophosphocholine (16:1) in the endoplasmic reticulum membrane. PC (1-16:1, 2-18:1) diacylglycerol (1-18:0, 2-16:1) acyltransferase, ER membrane (EC 2.3.1.158), encoded by LRO1. PMID 22345606.
- diglyceride (1-18:0, 2-16:1) + phosphatidylcholine (1-18:0, 2-18:1) <-> triglyceride (1-18:0, 2-16:1, 3-18:1) + 1-acylglycerophosphocholine (18:0) in the endoplasmic reticulum membrane. PC (1-18:0, 2-18:1) diacylglycerol (1-18:0, 2-16:1) acyltransferase, ER membrane (EC 2.3.1.158), encoded by LRO1. PMID 22345606.
- diglyceride (1-18:1, 2-16:1) + phosphatidylcholine (1-18:0, 2-16:1) <-> triglyceride (1-18:1, 2-16:1, 3-16:1) + 1-acylglycerophosphocholine (18:0) in the endoplasmic reticulum membrane. PC (1-18:0, 2-16:1) diacylglycerol (1-18:1, 2-16:1) acyltransferase, ER membrane (EC 2.3.1.158), encoded by LRO1. PMID 22345606.
- diglyceride (1-18:1, 2-16:1) + phosphatidylethanolamine (1-16:0, 2-16:1) <-> triglyceride (1-18:1, 2-16:1, 3-16:1) + 1-acylglycerophosphoethanolamine (16:0) in the endoplasmic reticulum membrane. PE (1-16:0, 2-16:1) diacylglycerol (1-18:1, 2-16:1) acyltransferase, ER membrane (EC 2.3.1.158), encoded by LRO1. PMID 22345606.
- diglyceride (1-18:1, 2-16:1) + phosphatidylethanolamine (1-16:1, 2-16:1) <-> triglyceride (1-18:1, 2-16:1, 3-16:1) + 1-acylglycerophosphoethanolamine (16:1) in the endoplasmic reticulum membrane. PE (1-16:1, 2-16:1) diacylglycerol (1-18:1, 2-16:1) acyltransferase, ER membrane (EC 2.3.1.158), encoded by LRO1. PMID 22345606.
- diglyceride (1-18:1, 2-16:1) + phosphatidylethanolamine (1-18:0, 2-16:1) <-> triglyceride (1-18:1, 2-16:1, 3-16:1) + 1-acylglycerophosphoethanolamine (18:0) in the endoplasmic reticulum membrane. PE (1-18:0, 2-16:1) diacylglycerol (1-18:1, 2-16:1) acyltransferase, ER membrane (EC 2.3.1.158), encoded by LRO1. PMID 22345606.
- diglyceride (1-18:1, 2-16:1) + phosphatidylethanolamine (1-18:1, 2-16:1) <-> triglyceride (1-18:1, 2-16:1, 3-16:1) + 1-acylglycerophosphoethanolamine (18:1) in the endoplasmic reticulum membrane. PE (1-18:1, 2-16:1) diacylglycerol (1-18:1, 2-16:1) acyltransferase, ER membrane (EC 2.3.1.158), encoded by LRO1. PMID 22345606.
- diglyceride (1-18:1, 2-16:1) + phosphatidylcholine (1-16:0, 2-16:1) <-> triglyceride (1-18:1, 2-16:1, 3-16:1) + 1-acylglycerophosphocholine (16:0) in the endoplasmic reticulum membrane. PC (1-16:0, 2-16:1) diacylglycerol (1-18:1, 2-16:1) acyltransferase, ER membrane (EC 2.3.1.158), encoded by LRO1. PMID 22345606.
- diglyceride (1-18:1, 2-16:1) + phosphatidylcholine (1-16:1, 2-16:1) <-> triglyceride (1-18:1, 2-16:1, 3-16:1) + 1-acylglycerophosphocholine (16:1) in the endoplasmic reticulum membrane. PC (1-16:1, 2-16:1) diacylglycerol (1-18:1, 2-16:1) acyltransferase, ER membrane (EC 2.3.1.158), encoded by LRO1. PMID 22345606.
- diglyceride (1-18:1, 2-16:1) + phosphatidylcholine (1-18:1, 2-16:1) <-> triglyceride (1-18:1, 2-16:1, 3-16:1) + 1-acylglycerophosphocholine (18:1) in the endoplasmic reticulum membrane. PC (1-18:1, 2-16:1) diacylglycerol (1-18:1, 2-16:1) acyltransferase, ER membrane (EC 2.3.1.158), encoded by LRO1. PMID 22345606.
- diglyceride (1-18:1, 2-16:1) + phosphatidylcholine (1-18:1, 2-18:1) <-> triglyceride (1-18:1, 2-16:1, 3-18:1) + 1-acylglycerophosphocholine (18:1) in the endoplasmic reticulum membrane. PC (1-18:1, 2-18:1) diacylglycerol (1-18:1, 2-16:1) acyltransferase, ER membrane (EC 2.3.1.158), encoded by LRO1. PMID 22345606.
- diglyceride (1-18:1, 2-16:1) + phosphatidylethanolamine (1-16:0, 2-18:1) <-> triglyceride (1-18:1, 2-16:1, 3-18:1) + 1-acylglycerophosphoethanolamine (16:0) in the endoplasmic reticulum membrane. PE (1-16:0, 2-18:1) diacylglycerol (1-18:1, 2-16:1) acyltransferase, ER membrane (EC 2.3.1.158), encoded by LRO1. PMID 22345606.
- diglyceride (1-18:1, 2-16:1) + phosphatidylethanolamine (1-16:1, 2-18:1) <-> triglyceride (1-18:1, 2-16:1, 3-18:1) + 1-acylglycerophosphoethanolamine (16:1) in the endoplasmic reticulum membrane. PE (1-16:1, 2-18:1) diacylglycerol (1-18:1, 2-16:1) acyltransferase, ER membrane (EC 2.3.1.158), encoded by LRO1. PMID 22345606.
- diglyceride (1-18:1, 2-16:1) + phosphatidylethanolamine (1-18:0, 2-18:1) <-> triglyceride (1-18:1, 2-16:1, 3-18:1) + 1-acylglycerophosphoethanolamine (18:0) in the endoplasmic reticulum membrane. PE (1-18:0, 2-18:1) diacylglycerol (1-18:1, 2-16:1) acyltransferase, ER membrane (EC 2.3.1.158), encoded by LRO1. PMID 22345606.
- diglyceride (1-18:1, 2-16:1) + phosphatidylethanolamine (1-18:1, 2-18:1) <-> triglyceride (1-18:1, 2-16:1, 3-18:1) + 1-acylglycerophosphoethanolamine (18:1) in the endoplasmic reticulum membrane. PE (1-18:1, 2-18:1) diacylglycerol (1-18:1, 2-16:1) acyltransferase, ER membrane (EC 2.3.1.158), encoded by LRO1. PMID 22345606.
- diglyceride (1-18:1, 2-16:1) + phosphatidylcholine (1-16:0, 2-18:1) <-> triglyceride (1-18:1, 2-16:1, 3-18:1) + 1-acylglycerophosphocholine (16:0) in the endoplasmic reticulum membrane. PC (1-16:0, 2-18:1) diacylglycerol (1-18:1, 2-16:1) acyltransferase, ER membrane (EC 2.3.1.158), encoded by LRO1. PMID 22345606.
- diglyceride (1-18:1, 2-16:1) + phosphatidylcholine (1-16:1, 2-18:1) <-> triglyceride (1-18:1, 2-16:1, 3-18:1) + 1-acylglycerophosphocholine (16:1) in the endoplasmic reticulum membrane. PC (1-16:1, 2-18:1) diacylglycerol (1-18:1, 2-16:1) acyltransferase, ER membrane (EC 2.3.1.158), encoded by LRO1. PMID 22345606.
- diglyceride (1-18:1, 2-16:1) + phosphatidylcholine (1-18:0, 2-18:1) <-> triglyceride (1-18:1, 2-16:1, 3-18:1) + 1-acylglycerophosphocholine (18:0) in the endoplasmic reticulum membrane. PC (1-18:0, 2-18:1) diacylglycerol (1-18:1, 2-16:1) acyltransferase, ER membrane (EC 2.3.1.158), encoded by LRO1. PMID 22345606.
- diglyceride (1-16:0, 2-18:1) + phosphatidylcholine (1-18:0, 2-16:1) <-> triglyceride (1-16:0, 2-18:1, 3-16:1) + 1-acylglycerophosphocholine (18:0) in the endoplasmic reticulum membrane. PC (1-18:0, 2-16:1) diacylglycerol (1-16:0, 2-18:1) acyltransferase, ER membrane (EC 2.3.1.158), encoded by LRO1. PMID 22345606.
- diglyceride (1-16:0, 2-18:1) + phosphatidylethanolamine (1-16:0, 2-16:1) <-> triglyceride (1-16:0, 2-18:1, 3-16:1) + 1-acylglycerophosphoethanolamine (16:0) in the endoplasmic reticulum membrane. PE (1-16:0, 2-16:1) diacylglycerol (1-16:0, 2-18:1) acyltransferase, ER membrane (EC 2.3.1.158), encoded by LRO1. PMID 22345606.
- diglyceride (1-16:0, 2-18:1) + phosphatidylethanolamine (1-16:1, 2-16:1) <-> triglyceride (1-16:0, 2-18:1, 3-16:1) + 1-acylglycerophosphoethanolamine (16:1) in the endoplasmic reticulum membrane. PE (1-16:1, 2-16:1) diacylglycerol (1-16:0, 2-18:1) acyltransferase, ER membrane (EC 2.3.1.158), encoded by LRO1. PMID 22345606.
- diglyceride (1-16:0, 2-18:1) + phosphatidylethanolamine (1-18:0, 2-16:1) <-> triglyceride (1-16:0, 2-18:1, 3-16:1) + 1-acylglycerophosphoethanolamine (18:0) in the endoplasmic reticulum membrane. PE (1-18:0, 2-16:1) diacylglycerol (1-16:0, 2-18:1) acyltransferase, ER membrane (EC 2.3.1.158), encoded by LRO1. PMID 22345606.
- diglyceride (1-16:0, 2-18:1) + phosphatidylethanolamine (1-18:1, 2-16:1) <-> triglyceride (1-16:0, 2-18:1, 3-16:1) + 1-acylglycerophosphoethanolamine (18:1) in the endoplasmic reticulum membrane. PE (1-18:1, 2-16:1) diacylglycerol (1-16:0, 2-18:1) acyltransferase, ER membrane (EC 2.3.1.158), encoded by LRO1. PMID 22345606.
- diglyceride (1-16:0, 2-18:1) + phosphatidylcholine (1-16:0, 2-16:1) <-> triglyceride (1-16:0, 2-18:1, 3-16:1) + 1-acylglycerophosphocholine (16:0) in the endoplasmic reticulum membrane. PC (1-16:0, 2-16:1) diacylglycerol (1-16:0, 2-18:1) acyltransferase, ER membrane (EC 2.3.1.158), encoded by LRO1. PMID 22345606.
- diglyceride (1-16:0, 2-18:1) + phosphatidylcholine (1-16:1, 2-16:1) <-> triglyceride (1-16:0, 2-18:1, 3-16:1) + 1-acylglycerophosphocholine (16:1) in the endoplasmic reticulum membrane. PC (1-16:1, 2-16:1) diacylglycerol (1-16:0, 2-18:1) acyltransferase, ER membrane (EC 2.3.1.158), encoded by LRO1. PMID 22345606.
- diglyceride (1-16:0, 2-18:1) + phosphatidylcholine (1-18:1, 2-16:1) <-> triglyceride (1-16:0, 2-18:1, 3-16:1) + 1-acylglycerophosphocholine (18:1) in the endoplasmic reticulum membrane. PC (1-18:1, 2-16:1) diacylglycerol (1-16:0, 2-18:1) acyltransferase, ER membrane (EC 2.3.1.158), encoded by LRO1. PMID 22345606.
- diglyceride (1-16:0, 2-18:1) + phosphatidylcholine (1-18:1, 2-18:1) <-> triglyceride (1-16:0, 2-18:1, 3-18:1) + 1-acylglycerophosphocholine (18:1) in the endoplasmic reticulum membrane. PC (1-18:1, 2-18:1) diacylglycerol (1-16:0, 2-18:1) acyltransferase, ER membrane (EC 2.3.1.158), encoded by LRO1. PMID 22345606.
- diglyceride (1-16:0, 2-18:1) + phosphatidylethanolamine (1-16:0, 2-18:1) <-> triglyceride (1-16:0, 2-18:1, 3-18:1) + 1-acylglycerophosphoethanolamine (16:0) in the endoplasmic reticulum membrane. PE (1-16:0, 2-18:1) diacylglycerol (1-16:0, 2-18:1) acyltransferase, ER membrane (EC 2.3.1.158), encoded by LRO1. PMID 22345606.
- diglyceride (1-16:0, 2-18:1) + phosphatidylethanolamine (1-16:1, 2-18:1) <-> triglyceride (1-16:0, 2-18:1, 3-18:1) + 1-acylglycerophosphoethanolamine (16:1) in the endoplasmic reticulum membrane. PE (1-16:1, 2-18:1) diacylglycerol (1-16:0, 2-18:1) acyltransferase, ER membrane (EC 2.3.1.158), encoded by LRO1. PMID 22345606.
- diglyceride (1-16:0, 2-18:1) + phosphatidylethanolamine (1-18:0, 2-18:1) <-> triglyceride (1-16:0, 2-18:1, 3-18:1) + 1-acylglycerophosphoethanolamine (18:0) in the endoplasmic reticulum membrane. PE (1-18:0, 2-18:1) diacylglycerol (1-16:0, 2-18:1) acyltransferase, ER membrane (EC 2.3.1.158), encoded by LRO1. PMID 22345606.
- diglyceride (1-16:0, 2-18:1) + phosphatidylethanolamine (1-18:1, 2-18:1) <-> triglyceride (1-16:0, 2-18:1, 3-18:1) + 1-acylglycerophosphoethanolamine (18:1) in the endoplasmic reticulum membrane. PE (1-18:1, 2-18:1) diacylglycerol (1-16:0, 2-18:1) acyltransferase, ER membrane (EC 2.3.1.158), encoded by LRO1. PMID 22345606.
- diglyceride (1-16:0, 2-18:1) + phosphatidylcholine (1-16:0, 2-18:1) <-> triglyceride (1-16:0, 2-18:1, 3-18:1) + 1-acylglycerophosphocholine (16:0) in the endoplasmic reticulum membrane. PC (1-16:0, 2-18:1) diacylglycerol (1-16:0, 2-18:1) acyltransferase, ER membrane (EC 2.3.1.158), encoded by LRO1. PMID 22345606.
- diglyceride (1-16:0, 2-18:1) + phosphatidylcholine (1-16:1, 2-18:1) <-> triglyceride (1-16:0, 2-18:1, 3-18:1) + 1-acylglycerophosphocholine (16:1) in the endoplasmic reticulum membrane. PC (1-16:1, 2-18:1) diacylglycerol (1-16:0, 2-18:1) acyltransferase, ER membrane (EC 2.3.1.158), encoded by LRO1. PMID 22345606.
- diglyceride (1-16:0, 2-18:1) + phosphatidylcholine (1-18:0, 2-18:1) <-> triglyceride (1-16:0, 2-18:1, 3-18:1) + 1-acylglycerophosphocholine (18:0) in the endoplasmic reticulum membrane. PC (1-18:0, 2-18:1) diacylglycerol (1-16:0, 2-18:1) acyltransferase, ER membrane (EC 2.3.1.158), encoded by LRO1. PMID 22345606.
- diglyceride (1-16:1, 2-18:1) + phosphatidylcholine (1-18:0, 2-16:1) <-> triglyceride (1-16:1, 2-18:1, 3-16:1) + 1-acylglycerophosphocholine (18:0) in the endoplasmic reticulum membrane. PC (1-18:0, 2-16:1) diacylglycerol (1-16:1, 2-18:1) acyltransferase, ER membrane (EC 2.3.1.158), encoded by LRO1. PMID 22345606.
- diglyceride (1-16:1, 2-18:1) + phosphatidylethanolamine (1-16:0, 2-16:1) <-> triglyceride (1-16:1, 2-18:1, 3-16:1) + 1-acylglycerophosphoethanolamine (16:0) in the endoplasmic reticulum membrane. PE (1-16:0, 2-16:1) diacylglycerol (1-16:1, 2-18:1) acyltransferase, ER membrane (EC 2.3.1.158), encoded by LRO1. PMID 22345606.
- diglyceride (1-16:1, 2-18:1) + phosphatidylethanolamine (1-16:1, 2-16:1) <-> triglyceride (1-16:1, 2-18:1, 3-16:1) + 1-acylglycerophosphoethanolamine (16:1) in the endoplasmic reticulum membrane. PE (1-16:1, 2-16:1) diacylglycerol (1-16:1, 2-18:1) acyltransferase, ER membrane (EC 2.3.1.158), encoded by LRO1. PMID 22345606.
- diglyceride (1-16:1, 2-18:1) + phosphatidylethanolamine (1-18:0, 2-16:1) <-> triglyceride (1-16:1, 2-18:1, 3-16:1) + 1-acylglycerophosphoethanolamine (18:0) in the endoplasmic reticulum membrane. PE (1-18:0, 2-16:1) diacylglycerol (1-16:1, 2-18:1) acyltransferase, ER membrane (EC 2.3.1.158), encoded by LRO1. PMID 22345606.
- diglyceride (1-16:1, 2-18:1) + phosphatidylethanolamine (1-18:1, 2-16:1) <-> triglyceride (1-16:1, 2-18:1, 3-16:1) + 1-acylglycerophosphoethanolamine (18:1) in the endoplasmic reticulum membrane. PE (1-18:1, 2-16:1) diacylglycerol (1-16:1, 2-18:1) acyltransferase, ER membrane (EC 2.3.1.158), encoded by LRO1. PMID 22345606.
- diglyceride (1-16:1, 2-18:1) + phosphatidylcholine (1-16:0, 2-16:1) <-> triglyceride (1-16:1, 2-18:1, 3-16:1) + 1-acylglycerophosphocholine (16:0) in the endoplasmic reticulum membrane. PC (1-16:0, 2-16:1) diacylglycerol (1-16:1, 2-18:1) acyltransferase, ER membrane (EC 2.3.1.158), encoded by LRO1. PMID 22345606.
- diglyceride (1-16:1, 2-18:1) + phosphatidylcholine (1-16:1, 2-16:1) <-> triglyceride (1-16:1, 2-18:1, 3-16:1) + 1-acylglycerophosphocholine (16:1) in the endoplasmic reticulum membrane. PC (1-16:1, 2-16:1) diacylglycerol (1-16:1, 2-18:1) acyltransferase, ER membrane (EC 2.3.1.158), encoded by LRO1. PMID 22345606.
- diglyceride (1-16:1, 2-18:1) + phosphatidylcholine (1-18:1, 2-16:1) <-> triglyceride (1-16:1, 2-18:1, 3-16:1) + 1-acylglycerophosphocholine (18:1) in the endoplasmic reticulum membrane. PC (1-18:1, 2-16:1) diacylglycerol (1-16:1, 2-18:1) acyltransferase, ER membrane (EC 2.3.1.158), encoded by LRO1. PMID 22345606.
- diglyceride (1-16:1, 2-18:1) + phosphatidylcholine (1-18:1, 2-18:1) <-> triglyceride (1-16:1, 2-18:1, 3-18:1) + 1-acylglycerophosphocholine (18:1) in the endoplasmic reticulum membrane. PC (1-18:1, 2-18:1) diacylglycerol (1-16:1, 2-18:1) acyltransferase, ER membrane (EC 2.3.1.158), encoded by LRO1. PMID 22345606.
- diglyceride (1-16:1, 2-18:1) + phosphatidylethanolamine (1-16:0, 2-18:1) <-> triglyceride (1-16:1, 2-18:1, 3-18:1) + 1-acylglycerophosphoethanolamine (16:0) in the endoplasmic reticulum membrane. PE (1-16:0, 2-18:1) diacylglycerol (1-16:1, 2-18:1) acyltransferase, ER membrane (EC 2.3.1.158), encoded by LRO1. PMID 22345606.
- diglyceride (1-16:1, 2-18:1) + phosphatidylethanolamine (1-16:1, 2-18:1) <-> triglyceride (1-16:1, 2-18:1, 3-18:1) + 1-acylglycerophosphoethanolamine (16:1) in the endoplasmic reticulum membrane. PE (1-16:1, 2-18:1) diacylglycerol (1-16:1, 2-18:1) acyltransferase, ER membrane (EC 2.3.1.158), encoded by LRO1. PMID 22345606.
- diglyceride (1-16:1, 2-18:1) + phosphatidylethanolamine (1-18:0, 2-18:1) <-> triglyceride (1-16:1, 2-18:1, 3-18:1) + 1-acylglycerophosphoethanolamine (18:0) in the endoplasmic reticulum membrane. PE (1-18:0, 2-18:1) diacylglycerol (1-16:1, 2-18:1) acyltransferase, ER membrane (EC 2.3.1.158), encoded by LRO1. PMID 22345606.
- diglyceride (1-16:1, 2-18:1) + phosphatidylethanolamine (1-18:1, 2-18:1) <-> triglyceride (1-16:1, 2-18:1, 3-18:1) + 1-acylglycerophosphoethanolamine (18:1) in the endoplasmic reticulum membrane. PE (1-18:1, 2-18:1) diacylglycerol (1-16:1, 2-18:1) acyltransferase, ER membrane (EC 2.3.1.158), encoded by LRO1. PMID 22345606.
- diglyceride (1-16:1, 2-18:1) + phosphatidylcholine (1-16:0, 2-18:1) <-> triglyceride (1-16:1, 2-18:1, 3-18:1) + 1-acylglycerophosphocholine (16:0) in the endoplasmic reticulum membrane. PC (1-16:0, 2-18:1) diacylglycerol (1-16:1, 2-18:1) acyltransferase, ER membrane (EC 2.3.1.158), encoded by LRO1. PMID 22345606.
- diglyceride (1-16:1, 2-18:1) + phosphatidylcholine (1-16:1, 2-18:1) <-> triglyceride (1-16:1, 2-18:1, 3-18:1) + 1-acylglycerophosphocholine (16:1) in the endoplasmic reticulum membrane. PC (1-16:1, 2-18:1) diacylglycerol (1-16:1, 2-18:1) acyltransferase, ER membrane (EC 2.3.1.158), encoded by LRO1. PMID 22345606.
- diglyceride (1-16:1, 2-18:1) + phosphatidylcholine (1-18:0, 2-18:1) <-> triglyceride (1-16:1, 2-18:1, 3-18:1) + 1-acylglycerophosphocholine (18:0) in the endoplasmic reticulum membrane. PC (1-18:0, 2-18:1) diacylglycerol (1-16:1, 2-18:1) acyltransferase, ER membrane (EC 2.3.1.158), encoded by LRO1. PMID 22345606.
- diglyceride (1-18:0, 2-18:1) + phosphatidylcholine (1-18:0, 2-16:1) <-> triglyceride (1-18:0, 2-18:1, 3-16:1) + 1-acylglycerophosphocholine (18:0) in the endoplasmic reticulum membrane. PC (1-18:0, 2-16:1) diacylglycerol (1-18:0, 2-18:1) acyltransferase, ER membrane (EC 2.3.1.158), encoded by LRO1. PMID 22345606.
- diglyceride (1-18:0, 2-18:1) + phosphatidylethanolamine (1-16:0, 2-16:1) <-> triglyceride (1-18:0, 2-18:1, 3-16:1) + 1-acylglycerophosphoethanolamine (16:0) in the endoplasmic reticulum membrane. PE (1-16:0, 2-16:1) diacylglycerol (1-18:0, 2-18:1) acyltransferase, ER membrane (EC 2.3.1.158), encoded by LRO1. PMID 22345606.